Mada85 (Talon-Jost/SynCom): pyridoxal 5'-phosphate salvage II (plants)
Organism: an organism or community that the file does not name
4 reactions and 2 genes.

- O2 + Pyridoxol → H2O2 + Pyridoxal in the cytosol. Pyridoxine:oxygen oxidoreductase (deaminating) (EC 1.1.3.12), encoded by gnl_DSMZ_unitig_0_quiver_consensus_1609683_1608088. KEGG R01711; MetaNetX MNXR103363.
- ATP + Pyridoxal → H+ + ADP + Pyridoxal phosphate in the cytosol. ATP:pyridoxal 5'-phosphotransferase (EC 2.7.1.35), encoded by gnl_DSMZ_unitig_0_quiver_consensus_1117444_1116602. KEGG R00174; MetaNetX MNXR103361.
- ATP + Pyridoxol → H+ + ADP + Pyridoxine phosphate in the cytosol. ATP:pyridoxine 5'-phosphotransferase (EC 2.7.1.35), encoded by gnl_DSMZ_unitig_0_quiver_consensus_1117444_1116602. KEGG R01909; MetaNetX MNXR103362.
- ATP + PM → H+ + ADP + Pyridoxamine phosphate in the cytosol. ATP:pyridoxal 5'-phosphotransferase (EC 2.7.1.35), encoded by gnl_DSMZ_unitig_0_quiver_consensus_1117444_1116602. KEGG R02493; MetaNetX MNXR103357.

Genes: gnl_DSMZ_unitig_0_quiver_consensus_1117444_1116602, gnl_DSMZ_unitig_0_quiver_consensus_1609683_1608088